Glutathione metabolism in Streptococcus salivarius
Subsystem of 1316413.3 (emmamglass/PATHGENN), a genome-scale metabolic model of Streptococcus salivarius. It holds 5 reactions and 7 genes.
The model file names no subsystems; reactions are grouped by the subsystem or pathway that their identifiers have in BiGG, VMH, KEGG or MetaCyc, so a group may be only a fragment of its pathway.
Identifiers like ssah:HSISS4_00325 are KEGG genes, often of other species, which seem to stand in for this genome's matching genes.

- Oxidized glutathione + NADPH + H+ <-> 2 GSH + NADP in the cytosol. Glutathione Reductase (Nadph) (EC 1.6.4.2, 1.8.1.7), encoded by ssah:HSISS4_00325 or llm:llmg_2331.
- NADP + Isocitrate -> NADPH + CO2 + 2-Oxoglutarate in the cytosol. Isocitrate Dehydrogenase (Nadp+) (EC 1.1.1.42), encoded by ssr:SALIVB_1286 or ssah:HSISS4_00699.
- R-S-Cysteinylglycine + H2O <-> R-S-Alanine + Glycine in the cytosol. Cytosol Aminopeptidase (EC 3.4.11.1, 3.4.11.2, 3.4.11.23), encoded by strs:SSAL8618_05425.
- Cys-Gly + H2O <-> Glycine + L-Cysteine in the cytosol. L-cysteinylglycine dipeptidase (EC 3.4.11.1, 3.4.11.2, 3.4.11.23), encoded by strs:SSAL8618_05425.
- L-Cysteine + ATP + L-Glutamate -> gamma-Glutamylcysteine + ADP + Phosphate + H+ in the cytosol. Gamma-Glutamylcysteine Synthetase (EC 6.3.2.2), encoded by sgy:Sgly_0924 or ssah:HSISS4_01330.